2702.108 (emmamglass/bacterialvaginosis_interactions): Starch and sucrose metabolism
Organism: Gardnerella vaginalis
10 reactions and 16 genes.
The model file names no subsystems; reactions are grouped by the subsystem or pathway that their identifiers have in BiGG, VMH, KEGG or MetaCyc, so a group may be only a fragment of its pathway.
Identifiers like thb:N186_05600 are KEGG genes, often of other species, which seem to stand in for this genome's matching genes.

1. 1,4-alpha-D-Glucan:orthophosphate alpha-D-glucosyltransferase (rxn31426_c), EC 2.4.1.1
   Glucose-1-phosphate + Amylose <=> Starch + Phosphate  (cytosol)
   Genes: thb:N186_05600 or gva:HMPREF0424_0610 or gvg:HMPREF0421_21227 or gva:HMPREF0424_0023 or gva:HMPREF0424_1298 or gva:HMPREF0424_0251 or gvh:HMPREF9231_0306 or gva:HMPREF0424_1299

2. R06088 (rxn28256_c), EC 3.2.1.20, 3.2.1.26, 3.2.1.48
   H2O + Sucrose <=> FRUCTOSE + ALPHA-D-GLUCOSE  (cytosol)
   Genes: gwc:GWCH70_0704

3. maltose glucohydrolase (rxn32595_c), EC 3.2.1.20
   H2O + Maltose <=> 2 ALPHA-D-GLUCOSE  (cytosol)
   Genes: gwc:GWCH70_0704

4. Isomaltose 6-alpha-D-glucanohydrolase (rxn15233_c), EC 3.2.1.10
   Brachiose + H2O <=> beta-D-Glucose + ALPHA-D-GLUCOSE  (cytosol)
   Genes: gva:HMPREF0424_1332

5. Cellobiose Glucohydrolase (rxn33580_c), EC 3.2.1.21
   CELB + H2O <=> 2 beta-D-Glucose  (cytosol)
   Genes: noa:BKM31_32915 or now:GBF35_11770

6. Hexokinase (rxn38344_c), EC 2.7.1.1, 2.7.1.4
   ATP + FRUCTOSE <=> ADP + H+ + 6-O-phosphonato-beta-D-fructofuranose  (cytosol)
   Genes: gva:HMPREF0424_0462

7. beta-D-Glucose 1-phosphate 1,6-phosphomutase (rxn01967_c), EC 5.4.2.6
   beta-D-Glucose 1-phosphate <=> beta-D-Glucose 6-phosphate  (cytosol)
   Genes: osp:Odosp_1467 or ten:LPB136_00685

8. D-Glucoside glucohydrolase (rxn06403_c), EC 3.2.1.21
   D-Glucoside + H2O <=> ROH + D-Glucose  (cytosol)
   Genes: noa:BKM31_32915 or now:GBF35_11770

9. Maltodextrin glucosidase (maltotriose) (rxn05746_c), EC 2.4.1.8, 3.2.1.20
   Amylotriose + H2O <=> D-Glucose + Maltose  (cytosol)

10. Maltose alpha-D-glucosylmutase (rxn15226_c), EC 5.4.99.16
   Maltose <=> TRHL  (cytosol)
   Genes: gva:HMPREF0424_1294

Genes: thb:N186_05600, gva:HMPREF0424_0610, gvg:HMPREF0421_21227, gva:HMPREF0424_0023, gva:HMPREF0424_1298, gva:HMPREF0424_0251, gvh:HMPREF9231_0306, gva:HMPREF0424_1299, gva:HMPREF0424_1294, gwc:GWCH70_0704, osp:Odosp_1467, ten:LPB136_00685, gva:HMPREF0424_0462, noa:BKM31_32915, now:GBF35_11770, gva:HMPREF0424_1332